Glycine, serine and threonine metabolism in Mycobacterium rhodesiae (strain NBB3)
Subsystem of Path2Models BMID000000140245, a genome-scale metabolic model of Mycobacterium rhodesiae (strain NBB3). It holds 33 reactions and 64 genes.
The model assigns no subsystems; reactions are grouped by the KEGG pathway of their KEGG reaction, so a group may be only a fragment of its pathway. Arrows are two-way because the pipeline did not curate directions.

- H2O + L-cystathionine dizwitterion <=> homocysteine zwitterion + L-serine in the intracellular. L-serine hydro-lyase (adding homocysteine; L-cystathionine-forming) (EC 4.2.1.22), encoded by MycrhN_3513 or MetaCyc_GI37_560_MONOMER or MetaCyc_GI37_2125_MONOMER or MetaCyc_GI37_2787_MONOMER or MetaCyc_GI37_3506_MONOMER or MetaCyc_GI37_3859_MONOMER.
- homocysteine zwitterion + betaine <=> N,N-dimethylglycine zwitterion + L-methionine zwitterion in the intracellular. Trimethylaminoacetate:L-homosysteine S-methyltransferase (EC 2.1.1.5), encoded by MycrhN_0167 or MycrhN_2949 or MycrhN_5125.
- H2O + O-phospho-L-serine <=> L-serine + phosphate in the intracellular. O-phospho-L-serine phosphohydrolase (EC 3.1.3.2, 3.1.3.26, 3.1.3.3, 3.1.3.8), encoded by MycrhN_5973 or MetaCyc_GI37_3540_MONOMER or MetaCyc_GI37_5966_MONOMER.
- (6R)-5,10-methylenetetrahydrofolate + H2O + glycine <=> L-serine + (6S)-5,6,7,8-tetrahydrofolate in the intracellular. 5,10-Methylenetetrahydrofolate:glycine hydroxymethyltransferase (EC 2.1.2.1), encoded by MycrhN_3533 or MycrhN_4497 or MetaCyc_GI37_2034_MONOMER or MetaCyc_GI37_3526_MONOMER.
- NH4(+) + pyruvate <=> L-serine in the intracellular. L-serine ammonia-lyase (EC 4.2.1.13, 4.3.1.15, 4.3.1.17, 4.3.1.19), encoded by MycrhN_4936 or MycrhN_5246.
- H(+) + CMP + 3-sn-phosphatidyl-L-serine <=> a CDP-diacylglycerol + L-serine in the intracellular. CDP-diacylglycerol:L-serine 3-phosphatidyltransferase (EC 2.7.8.8), encoded by MycrhN_1219 or MetaCyc_GI37_1217_MONOMER or MetaCyc_GI37_1747_MONOMER or MetaCyc_GI37_2660_MONOMER or MetaCyc_GI37_4559_MONOMER.
- H2O + D-glyceraldehyde 3-phosphate + L-tryptophan zwitterion <=> L-serine + (1S,2R)-1-C-(indol-3-yl)glycerol 3-phosphate(2-) in the intracellular. L-serine hydro-lyase [adding 1-C-(indol-3-yl)glycerol 3-phosphate; L-tryptophan and glyceraldehyde-3-phosphate-forming] (EC 4.2.1.20), encoded by MycrhN_5206 or MycrhN_5207 or MetaCyc_GI37_5200_MONOMER.
- H2O + L-cysteine zwitterion <=> H(+) + L-serine + hydrogen sulfide in the intracellular. L-serine hydro-lyase (adding hydrogen sulfide, L-cysteine-forming) (EC 4.2.1.22, 4.4.1.1), encoded by MycrhN_3513.
- L-serine + glyoxylate <=> glycine + 3-hydroxypyruvate in the intracellular. L-Serine:glyoxylate aminotransferase (EC 2.6.1.45), encoded by MycrhN_3533.
- glycine + acetaldehyde <=> L-allothreonine zwitterion in the intracellular. L-Allothreonine acetaldehyde-lyase (EC 4.1.2.48, 4.1.2.49, 4.1.2.5), encoded by MycrhN_2037.
- glycine + acetaldehyde <=> L-threonine zwitterion in the intracellular. L-threonine acetaldehyde-lyase (glycine-forming) (EC 4.1.2.48, 4.1.2.5), encoded by MycrhN_2037 or MetaCyc_GI37_2034_MONOMER.
- NH4(+) + 2-oxobutanoate <=> L-threonine zwitterion in the intracellular. L-threonine ammonia-lyase (2-oxobutanoate-forming) (EC 4.3.1.19), encoded by MycrhN_4936 or MycrhN_5246 or MetaCyc_GI37_4929_MONOMER or MetaCyc_GI37_5239_MONOMER.
- O-phosphonato-L-homoserine(2-) + H2O <=> L-threonine zwitterion + phosphate in the intracellular. O-phospho-L-homoserine phosphate-lyase (adding water;L-threonine-forming) (EC 4.2.3.1, 4.2.99.2), encoded by MycrhN_3818 or MetaCyc_GI37_3811_MONOMER.
- 2 H(+) + NADH(2-) + L-2-amino-3-oxobutanoate <=> L-threonine zwitterion + NAD(+) in the intracellular. L-threonine:NAD+ oxidoreductase (EC 1.1.1.103), no gene assigned.
- H2O + betaine aldehyde + NAD(+) <=> 2 H(+) + NADH(2-) + betaine in the intracellular. p-cumic alcohol:NAD+ oxidoreductase (EC 1.2.1.3, 1.2.1.8), encoded by MycrhN_0509 or MycrhN_5470.
- H2O + betaine aldehyde + NADP(+) <=> 2 H(+) + betaine + NADPH in the intracellular. p-Cumic alcohol:NADP+ oxidoreductase (EC 1.2.1.8), encoded by MycrhN_0509 or MycrhN_5470.
- H(+) + NADH(2-) + 3-phospho-hydroxypyruvate <=> 3-phospho-D-glycerate + NAD(+) in the intracellular. 3-Phospho-D-glycerate:NAD+ 2-oxidoreductase (EC 1.1.1.95), encoded by MycrhN_0662 or MycrhN_5919 or MycrhN_6178 or MetaCyc_GI37_5912_MONOMER.
- 3-phospho-D-glycerate <=> 2-phospho-D-glycerate in the intracellular. 2-Phospho-D-glycerate 2,3-phosphomutase (EC 5.4.2.1, 5.4.2.4), encoded by MycrhN_0357 or MycrhN_1121 or MycrhN_1921 or MycrhN_1993 or MycrhN_4232 or MycrhN_4456 or MetaCyc_GI37_1120_MONOMER.
- H(+) + 2-phospho-D-glycerate + ADP <=> D-glycerate + ATP in the intracellular. ATP:(R)-glycerate 2-phosphotransferase (EC 2.7.1.165, 2.7.1.31), encoded by MetaCyc_GI37_5767_MONOMER.
- H(+) + 3-phospho-D-glycerate + ADP <=> D-glycerate + ATP in the intracellular. ATP:(R)-glycerate 3-phosphotransferase (EC 2.7.1.31), encoded by MycrhN_5774 or MetaCyc_GI37_5767_MONOMER.
- H(+) + 3-hydroxypyruvate + NADPH <=> D-glycerate + NADP(+) in the intracellular. D-Glycerate:NADP+ 2-oxidoreductase (EC 1.1.1.79, 1.1.1.81, 1.1.1.92), no gene assigned.
- H(+) + 4-phosphonato-L-aspartic acid(2-) + NADPH <=> L-aspartate 4-semialdehyde + NADP(+) + phosphate in the intracellular. L-Aspartate-4-semialdehyde:NADP+ oxidoreductase (phosphorylating) (EC 1.2.1.11), encoded by MycrhN_2087 or MetaCyc_GI37_2084_MONOMER.
- H(+) + NADH(2-) + L-aspartate 4-semialdehyde <=> L-homoserine zwitterion + NAD(+) in the intracellular. L-Homoserine:NAD+ oxidoreductase (EC 1.1.1.3), encoded by MycrhN_3817.
- H(+) + O-phosphonato-L-homoserine(2-) + ADP <=> ATP + L-homoserine zwitterion in the intracellular. ATP:L-homoserine O-phosphotransferase (EC 2.7.1.39), encoded by MycrhN_3819 or MetaCyc_GI37_3812_MONOMER or MetaCyc_GI37_6031_MONOMER.
- H(+) + L-aspartate 4-semialdehyde + NADPH <=> L-homoserine zwitterion + NADP(+) in the intracellular. L-homoserine:NADP+ oxidoreductase (EC 1.1.1.3), encoded by MycrhN_3817 or MetaCyc_GI37_3810_MONOMER.
- H(+) + NADH(2-) + lipoylprotein <=> dihydrolipoylprotein + NAD(+) in the intracellular. dihydrolipoylprotein:NAD+ oxidoreductase (EC 1.8.1.4), encoded by MycrhN_0477 or MycrhN_1181.
- NH4(+) + dihydrolipoylprotein + (6R)-5,10-methylenetetrahydrofolate <=> (6S)-5,6,7,8-tetrahydrofolate + S(8)-aminomethyldihydrolipoylprotein in the intracellular. S-aminomethyldihydrolipoylprotein:(6S)-tetrahydrofolate aminomethyltransferase (ammonia-forming) (EC 2.1.2.10), encoded by MycrhN_4497 or MycrhN_3533.
- CO(2) + S(8)-aminomethyldihydrolipoylprotein <=> glycine + lipoylprotein in the intracellular. glycine:lipoylprotein oxidoreductase (decarboxylating and acceptor-aminomethylating) (EC 1.4.4.2), encoded by MycrhN_4819.
- H2O + glycine + dioxygen <=> NH4(+) + hydrogen peroxide + glyoxylate in the intracellular. glycine:oxygen oxidoreductase (deaminating) (EC 1.4.3.19, 1.4.3.3), encoded by MetaCyc_GI37_1259_MONOMER.
- NH4(+) + hydrogen peroxide + methylglyoxal <=> ammonioacetone + H2O + dioxygen in the intracellular. aminoacetone:oxygen oxidoreductase(deaminating) (EC 1.4.3.21, 1.4.3.4), encoded by MycrhN_0284 or MycrhN_0829 or MycrhN_2022.
- H2O + L-cystathionine dizwitterion <=> NH4(+) + 2-oxobutanoate + L-cysteine zwitterion in the intracellular. L-cystathionine cysteine-lyase (deaminating; 2-oxobutanoate-forming) (EC 4.4.1.1), encoded by MetaCyc_GI37_560_MONOMER.
- ATP + L-aspartate(1-) <=> 4-phosphonato-L-aspartic acid(2-) + ADP in the intracellular. ATP:L-aspartate 4-phosphotransferase (EC 2.7.2.4), encoded by MycrhN_2086 or MetaCyc_GI37_2083_MONOMER.
- 2-oxoglutarate + O-phospho-L-serine <=> 3-phospho-hydroxypyruvate + L-glutamate in the intracellular. 3-Phosphoserine:2-oxoglutarate aminotransferase (EC 2.6.1.52), encoded by MycrhN_2645 or MetaCyc_GI37_2639_MONOMER.

Genes: MycrhN_0357, MycrhN_1121, MycrhN_1921, MycrhN_1993, MycrhN_4232, MycrhN_4456, MetaCyc_GI37_1120_MONOMER, MycrhN_0509, MycrhN_5470, MycrhN_5774, MetaCyc_GI37_5767_MONOMER, MycrhN_0662, MycrhN_5919, MycrhN_6178, MetaCyc_GI37_5912_MONOMER, MycrhN_3513, MetaCyc_GI37_560_MONOMER, MetaCyc_GI37_2125_MONOMER, MetaCyc_GI37_2787_MONOMER, MetaCyc_GI37_3506_MONOMER, MetaCyc_GI37_3859_MONOMER, MycrhN_2037, MycrhN_2086, MetaCyc_GI37_2083_MONOMER, MycrhN_2645, MetaCyc_GI37_2639_MONOMER, MycrhN_5973, MetaCyc_GI37_3540_MONOMER, MetaCyc_GI37_5966_MONOMER, MycrhN_3533, MycrhN_4497, MetaCyc_GI37_2034_MONOMER, MetaCyc_GI37_3526_MONOMER, MycrhN_4936, MycrhN_5246, MetaCyc_GI37_4929_MONOMER, MetaCyc_GI37_5239_MONOMER, MycrhN_3818, MetaCyc_GI37_3811_MONOMER, MycrhN_2087, MetaCyc_GI37_2084_MONOMER, MycrhN_3819, MetaCyc_GI37_3812_MONOMER, MetaCyc_GI37_6031_MONOMER, MycrhN_4819, MycrhN_3817, MetaCyc_GI37_3810_MONOMER, MycrhN_0284, MycrhN_0829, MycrhN_2022, MycrhN_0477, MycrhN_1181, MycrhN_1219, MetaCyc_GI37_1217_MONOMER, MetaCyc_GI37_1747_MONOMER, MetaCyc_GI37_2660_MONOMER, MetaCyc_GI37_4559_MONOMER, MycrhN_5206, MycrhN_5207, MetaCyc_GI37_5200_MONOMER, MycrhN_0167, MycrhN_2949, MycrhN_5125, MetaCyc_GI37_1259_MONOMER